AGORA2 Bacteroides ovatus 3 8 47FAA: Exchange/demand reaction
Organism: Bacteroides ovatus 3 8 47FAA
551 reactions and 116 genes.

- ATP + Water => ADP + proton + hydrogenphosphate in the cytosol. Demand for ATP, Cytosolic, no gene assigned.
- => DNA replication in the cytosol. DNA replication, encoded by unknown genes and HMPREF1017_RS21465 and unknown gene and (Bovatus_RS07720 or HMPREF1017_RS15465) and HMPREF1017_RS04900 and HMPREF1017_RS21490 and HMPREF1017_RS19280 and (HMPREF1017_RS01515 or gyrB) and (HMPREF1017_RS16600 or HMPREF1017_RS16620) and HMPREF1017_RS10930 and (HMPREF1017_RS19200 or HMPREF1017_RS19955 or WP_004303543.1 or WP_004305478.1 or HMPREF1017_RS14935 or Bovatus_RS05015 or HMPREF1017_RS09530 or WP_004306336.1) and HMPREF1017_RS14665 and HMPREF1017_RS12125 and unknown genes and (WP_004302491.1 or WP_004291456.1 or Bovatus_RS05000 or HMPREF1017_RS23940 or WP_004303817.1) and (HMPREF1017_RS21340 or HMPREF1017_RS16280) and HMPREF1017_RS00435 and (HMPREF1017_RS07445 or WP_004306067.1) and HMPREF1017_RS23260 and unknown gene.
- => Protein biosynthesis in the cytosol. Protein biosynthesis, encoded by unknown gene and HMPREF1017_RS00685 and HMPREF1017_RS09310 and HMPREF1017_RS00660 and HMPREF1017_RS09315 and HMPREF1017_RS00595 and HMPREF1017_RS13420 and unknown genes and HMPREF1017_RS00580 and HMPREF1017_RS00455 and HMPREF1017_RS00545 and HMPREF1017_RS02515 and HMPREF1017_RS00715 and HMPREF1017_RS00620 and HMPREF1017_RS13425 and HMPREF1017_RS13170 and HMPREF1017_RS00550 and HMPREF1017_RS00610 and HMPREF1017_RS00615 and unknown gene and HMPREF1017_RS22100 and HMPREF1017_RS14265 and HMPREF1017_RS01520 and HMPREF1017_RS00670 and HMPREF1017_RS00640 and HMPREF1017_RS00710 and HMPREF1017_RS04990 and unknown gene and HMPREF1017_RS09320 and HMPREF1017_RS22535 and HMPREF1017_RS09935 and unknown gene and HMPREF1017_RS04995 and HMPREF1017_RS00590 and HMPREF1017_RS00645 and HMPREF1017_RS00650 and HMPREF1017_RS09210 and HMPREF1017_RS00575 and HMPREF1017_RS00485 and HMPREF1017_RS01115 and HMPREF1017_RS00680 and HMPREF1017_RS20335 and (HMPREF1017_RS09725 or WP_008650541.1) and HMPREF1017_RS00690 and HMPREF1017_RS00625 and HMPREF1017_RS21380 and HMPREF1017_RS18825 and HMPREF1017_RS00675 and HMPREF1017_RS13430 and HMPREF1017_RS14380 and HMPREF1017_RS23555 and HMPREF1017_RS00720 and HMPREF1017_RS00635 and HMPREF1017_RS04785 and unknown gene and HMPREF1017_RS07360 and HMPREF1017_RS03345 and HMPREF1017_RS07365 and HMPREF1017_RS04985 and (HMPREF1017_RS14790 or WP_004304324.1) and unknown gene and HMPREF1017_RS17565 and HMPREF1017_RS00605 and (HMPREF1017_RS00555 or HMPREF1017_RS25275) and HMPREF1017_RS00655 and HMPREF1017_RS09105 and HMPREF1017_RS09255 and HMPREF1017_RS00630 and HMPREF1017_RS11500 and HMPREF1017_RS00600 and HMPREF1017_RS00665 and HMPREF1017_RS02150 and HMPREF1017_RS02145 and HMPREF1017_RS24285 and HMPREF1017_RS00730 and HMPREF1017_RS02135.
- => RNA transcription in the cytosol. RNA transcription, encoded by (Bovatus_RS06505 or HMPREF1017_RS17425) and HMPREF1017_RS00560 and HMPREF1017_RS01425 and HMPREF1017_RS00565 and (HMPREF1017_RS04190 or Bovatus_RS09995) and unknown genes and HMPREF1017_RS21485 and HMPREF1017_RS22115 and (HMPREF1017_RS01160 or WP_004307442.1) and HMPREF1017_RS00725 and unknown gene.
Boundary reactions, cytosol, leaves the system: 2-(Hydroxymethyl)phenol; 4-Hydroxy-benzyl alcohol; 5-deoxyribose; 5-Methylthio-D-ribose; S-Adenosyl-4-methylthio-2-oxobutanoate; Biotin; 5-Deoxyadenosine; [ThiS protein].
Boundary reactions, extracellular space, both ways: 1,2-Diacyl-sn-glycerol (dioctadecanoyl, n-C18:0); (S)-propane-1,2-diol; 1-hydroxy S-ibuprofen; 1-hydroxy S-ibuprofen-glucuronide; 1-OH-midazolam-glucuronide; 1-OH-midazolam; 2-hydroxy-atorvastatin-acid / ortho-hydroxy-atorvastatin acid; 2-hydroxy-atorvastatin-acyl-glucuronide; 2-hydroxy-atorvastatin-lactone / ortho-hydroxy-atorvastatin lactone; 2-hydroxy-atorvastatin-lactone-glucuronide; 2-hydroxy-S-ibuprofen; 2-hydroxy S-ibuprofen-glucuronide; 2-Oxobutanoate; 2-Hydroxycarbamazepine; 2-Hydroxy Carbamazepine Glucuronide; 2-Hydroxymetronidazole; 2-Hydroxymetronidazole Glucuronide; 2-o-methylfucose (rare sugar in rhamnogalacturonan II); 2-O-methylxylose (rare sugar in rhamnogalacturonan II); 3-deoxy-d-lyxo-heptulosaric acid (rare sugar in rhamnogalacturonan II); 3-hydroxy S-ibuprofen; 3-hydroxy S-ibuprofen-glucuronide; 3-methoxy-acetaminophen; 3-Hydroxycarbamazepine; 3-Hydroxy Carbamazepine Glucuronide; 3-Hydroxydesloratadine; 3-Hydroxydesloratadine Glucuronide; 3-Hydroxy N-Desethylamiodarone (3-Hydroxy_MDEA) (M8); 3-Hydroxy N-Desethylamiodarone Glucuronide (3-Hydroxy_MDEA_Glc) (M15); 3-Hydroxymorphinan; 3-Hydroxymorphinan O-Glucuronide; 4-Aminobutanoate; 4-Dehydroxytempol; 4-Dehydroxytempol 1-O-Glucuronide; 4-OH-midazolam-glucuronide; 4-Hydroxydiclofenac; 4-Hydroxydiclofenac Glucuronide; 4-Hydroxybenzyl Ketoprofen; 4-Hydroxybenzyl Ketoprofen Glucuronide; 4-Hydroxy Levamisole (M1); 4-Hydroxy Levamisole Glucuronide; 4-Hydroxymethamphetamine; 4-Hydroxymethamphetamine Glucuronide; 4-Hydroxypropanolol; 4-Hydroxypropranolol Glucuronide; 4-Hydroxytriazolam; 4-Hydroxy Triazolam Glucuronide; 4-Hydroxyvoriconazole; 4-Hydroxyvoriconazole Glucuronide; 4-OH-midazolam; 5-Hydroxy-Sulfapyridine; 5-Hydroxy-Sulfapyridine-O-Glucuronide; 5-hydroxy-fluvastatin; 5-hydroxy-fluvastatin-glucuronide; 6-beta-OH-gliclazide; 6-beta-OH-gliclazide-glucuronide; 6-hydroxy-fluvastatin; 6-hydroxy-fluvastatin-glucuronide; 7-Aminoclonazepam; 7-beta-OH-gliclazide; 7-beta-OH-gliclazide-glucuronide; 7-hydroxy-Efavirenz; 7-hydroxy-Efavirenz Glucuronide; 8,14-Dihydroxyefavirenz; 8,14-Dihydroxyefavirenz Glucuronide; 8-hydroxy-Efavirenz; 8-hydroxy-Efavirenz Glucuronide; chenodeoxycholate; Valeric Acid; N-Hydroxylated Phenacetin; N-Hydroxylated Phenacetin Glucuronide; R-6-Hydroxywarfarin; R-6-Hydroxywarfarin Glucuronate; R-7-Hydroxywarfarin; R-7-Hydroxy Warfarin Glucuronate; R-8-Hydroxywarfarin; R-8-Hydroxywarfarin Glucuronate; S-4-Hydroxywarfarin; S-4-Hydroxywarfarin Glucuronate; S-6-Hydroxywarfarin; S-6-Hydroxywarfarin Glucuronate; Tyr-194 of apo-glycogenin protein (primer for glycogen synthesis); Acetate; Acetyl 4-Aminobenzoylglycine; Acetyl 4-Aminobenzoylglycine Glucuronide; Aceric acid (3-C-carboxy-5-deoxy-l-xylose) (rare sugar in rhamnogalacturonan II); N-acetyl-D-galactosamine; Dimer GalNAc-GlcA; Dimer GalNAc-IdoA; Dimer GalNAc-IdoA2S; N-acetyl-D-glucosamine; acetaminophen/ paracetamol; Acetaminophen Glucuronide; Acetaminophen glucuronide; Adenine; Adenosine; Adenosylcobalamin; Alginic acid, polymer of (LGulA)3 (ManA)3; 4-Hydroxyalprazolam; 4-Hydroxyalprazolam Glucuronide; Alpha-Hydroxyalprazolam; Alpha-Hydroxyalprazolam Glucuronide; Desmethylalfentanil (AM14); Desmethylalfentanil Glucuronide (AM14 Glucuronide); AM1c (cyclosporine); AM1c-glucuronide (cyclosporine); N-(4-Hydroxyphenyl)Propanamide (AM5); N-(4-Hydroxyphenyl)Propanamide Glucuronide (AM5 Glucuronide); Desmethylnoralfentanil (AM6); Desmethylnoralfentanil Glucuronide (AM6 Glucuronide); Amiodarone; Carboxylamiodarone (M12); Carboxylamiodarone Glucuronide (M19); Amiodarone Glucuronide (M16); 4-Aminobenzoylglycine; 4-Aminobenzoylglycine Glucuronide; Oxidation Product Of M3 M6; Amantadine M6 Glucuronide; Amylopectin, 900 repeat units; amylose (n=300 repeat units, alpha-1,4-glc); 7-Amino Nitrozepam; D-Apiose (rare sugar in rhamnogalacturonan II); L-arabinose; Arabinan; Larch arabinogalactan; Arabinoxylan; Arabinotriose; Arsenobetaine; atorvastatin-acid; atorvastatin-acyl-glucuronide / G2; atorvastatin-ether-glucuronide -G1; atorvastatin-lactone; atorvastatin-lactone-ether-glucuronide / G3; beta-glucans; (Bis-(P-Hydroxyphenyl)-Pyridyl-2-Methane; Bis-(P-Hydroxy-Phenyl)-Pyridyl-2-Methane Glucuronide; BILR 355; BILR M10; BILR M12; BILR M14; BILR M15; BILR M16; BILR M7; Brivudine; Bosentan; Bosentan Glucuronide; n-butylamine; (E)-5-(2-Bromovinyl)Uracil; benzoate; Benzoic Acid Glucuronide.
Boundary reactions, extracellular space, both ways: Benzamide; calcium(2+); S-carboxy ibuprofen; S-carboxy ibuprofen glucuronide; Cob(I)alamin; Cob(II)alamin; Carbamazepine; Carbamazepine Glucuronide; Cadmium; CD6168; CD6168 Glucuronide; cellobiose; Chloramphenicol; Chloramphenicol 3-Glucuronide; Cholate; Chloride; Celecoxib; Carboxycelecoxib; Carboxycelecoxib Glucuronide; Celecoxib Glucuronide; Clopidogrel Carboxylic Acid; Clopidogrel Acyl-Beta-D-Glucuronide; Carbon dioxide; Co2+; chromate; cerivastatin-M1; cerivastatin-M23; chondroitin sulfate A (GalNAc4S-GlcA) proteoglycan; Dimer GalNAc4S-GlcA; Not degradable product CSABCPASE_A/B, Gal4S-Gal-Xyl-L-Ser-protein; chondroitin sulfate B / dermatan sulfate (IdoA2S-GalNAc4S) proteoglycan; Dimer GalNAc4S-IdoA2S; chondroitin sulfate C (GalNAc6S-GlcA) proteoglycan; Dimer GalNAc6S-GlcA; Not degradable product CSABCPASE_C, Gal6S-Gal-Xyl-L-Ser-protein; crotonobetaine; Cu2+; cerivastatin-M1-glucuronide; cerivastatin-M23-glucuronide; L-cysteine; Cytidine; Clonazepam; Deaminated Amiodarone (M5); Deaminated Amiodarone Glucuronide (M14); 2-deoxyadenosine; Diclofenac; Diclofenac Acyl Glucuronide; deoxycholic acid; Deoxycytidine; Di-N-Desethylamiodarone (DDEA); Di-N-Desethylamiodarone Glucuronide Conjugate (DDEA_Glc); Desmethylastemizole; Desmethylastemozole Glucuronide; Dextran 40, 1,6-alpha-D-Glucan; Dextrin; Gemcitabine; 2,2-Difluorodeoxyuridine; glycochenodeoxycholate; Deoxyguanosine; Digoxin; Digoxin 16-Glucuronide; Deoxyinosine; Deleobuvir; Deleobuvir Glucuronide; Dimethylamine; 5-O-Desmethyl Donepezil; 6-O-Desmethyldonepezil; Donepezil Metabolite M11; Donepezil Metabolite M12; Donepezil Metabolite M13; Donepezil Metabolite M14; Donepezil Metabolite M9; Etravarine Dihydroxylated (M4, M5, M6); Etravarine Dihydroxylated Glucuronide; Dihydroxyvoriconazole; Dihydroxyvoriconazole Glucuronide; Deoxyuridine; Dextrorphan; Dextrorphan O-Glucuronide; Efavirenz; Efavirenz Glucuronide; Eltrombopag; Eltrombopag Glucuronide (M2); Eltrombopag M3 (Glucuronide Conjugate); Eltrombopag M4 (Glucuronide Conjugate); Estradiol c; 17beta-estradiol 3-glucosiduronic acid; Estriol c; 16-Glucuronide-estriol; Estrone cytosol; estrone 3-glucosiduronic acid; Ezetimibe; Ezetimibe Glucuronide; Fe2+; Fe3+; Formate; D-Fructose; L-fucose; Fumarate; fluvastatin; fluvstatin-glucuronide; des-isopropyl-dihydro-fluvastatin-tetranor; des-isopropyl-dihydro-fluvastatin-tetranor-glucuronide; D-Galactose; Carob galactomannan; galactitol; D-Galacturonate; D-Glucosamine; Glucosamine 2,6-sulfate; gamma-butyrobetaine; glycocholate; glucuronide-conjugate of 3-methoxy-acetaminophen; D-glucose; Konjac glucomannan; D-glucuronate; Galantamine; Galantamine Glucuronide; Glycine; glycine betaine; glycogen, structure 2 (glycogenin-1,6-{7[1,4-Glc], 4[1,4-Glc]}); glycogen, structure 4 (glycogenin-1,6-{2[1,4-Glc], [1,4-Glc]}); glycogen, structure 5 (glycogenin-2[1,4-Glc]); Gemfibrozil; Gemfibrozil 1-O-Beta-Glucuronide; Gemfibrozil M1 (4-Ring Hydroxylated Metabolite); Gemfibrozil M2 (Benzyl Alcohol Metabolite); Gemfibrozil M3 (Benzoic Acid Metabolite); M3 Glucuronide; M2 Glucuronide; M1 Glucuronide; Guanosine; glucuronide-thiomethyl-acetaminophen conjugate; Oxidized glutathione; L-Guluronic acid; proton; Hydrogen; Water; Hydrogen sulfide; hyaluronan; hyaluronan degradation product 1; hyaluronan biosynthesis, precursor 1; Hg2+; Homogalacturonan, 100 galacturonate residues. Assumed to be methylated/ acetylated in every 5th residue. Citrus HG consists of 7... <Preview truncated at 128 characters>; heparan sulfate proteoglycan; Heparan sulfate degradation product 1; Heparan sulfate degradation product 10; Heparan sulfate degradation product 11; Heparan sulfate degradation product 12; Heparan sulfate degradation product 13; Heparan sulfate degradation product 14.
Boundary reactions, extracellular space, both ways: Heparan sulfate degradation product 15; Heparan sulfate degradation product 2; Heparan sulfate degradation product 3; Heparan sulfate degradation product 4; Heparan sulfate degradation product 5; Heparan sulfate degradation product 6; Heparan sulfate degradation product 7; Heparan sulfate degradation product 8; Heparan sulfate degradation product 9; Undegradable product Heparan sulfate; Hesperetin; Hesperetin 3,7-Diglucuronide; Hesperetin 3-O-Glucuronide (Aglycone Of Hesperidin); Hesperetin 3-O-Sulfate; Hesperetin 3-O-Glucuronide 7-Sulfate; Hesperetin 7-O-Glucuronide (Aglycone Of Hesperidin); Hesperetin 7-O-Sulfate; Hesperetin 7-O-Glucuronide 3-Sulfate; ibuprofen-S; ibuprofen acyl glucuronide; L-iduronate; Indomethacin; Indomethacin Glucuronide; Indole; Inosine; Chicory inulin; Indinavir; Indanyl Glucuronide M1; Isobutyrate, 2-Methylpropanoate; Isocaproate; Isosorbide 5-Mononitrate; Isosorbide 5-Mononitrate 2-Beta-D-Glucuronide; Isovalerate, 3-Methylbutanoate; potassium; 3-Deoxy-D-manno-2-octulosonate; Kestose (2 fru, 1 glc inulin-type fructo-oligosaccharide); Kestopentaose (4 fru, 1 glc inulin-type fructo-oligosaccharide); Kestotetraose (3 fru, 1 glc inulin-type fructo-oligosaccharide); Ketoprofen (2-(3-Benzoylphenyl)Propionic Acid); Ketoprofen Glucuronide; D-lactate; L-lactate; Lactulose; Lactose; L-leucine; Losartan-E3174/ losartan-M6; Losartan; Losartan-N1-glucuronide; Losartan-M4 (glucuronide derivative); Losartan-N2-glucuronide / Losartan-M7; L-lysine; Maltose; maltotriose; D-Mannose; Alpha-mannan, yeast, has a MW of about 25000 (PMID: 5461381), equals ~ 140 mannose units. ID according to iMM904; D-Mannuronic acid; mannotriose (beta-1,4); Midazolam; Midazolam Glucuronide; Midazolam-Glucuronide; methanol; D-Methionine; L-methionine; L-methionine-R-sulfoxide; L-Methionine Sulfoxide; magnesium; Misonidazole; Misonidazole Glucuronide; Mn2+; Menaquinone 7; Menaquinone 8; Morphine; Morphine 3-Glucuronide; Morphine 6-Glucuronide; Metronidazole; Metronidazole Beta-D-Glucuronide; Sodium; Nitrosochloramphenicol; Ammonium; Nitrite; L-Norvaline; Nisoldipine (M5); Nisoldipine (M5) Glucuronide; Norverapamil; Norverapamil Glucuronide; Nitrazepam, Benzalin, Neozepam; O2; O-Desmethylepigalantamine; O-Desmethylepigalantamine Glucuronide; O-Desmethylgalantamine; O-Desmethylgalantamine Glucuronide; Etravarine Monohydroxylated (M1, M2, M3); Etravarine Monohydroxylated Glucuronide (M7); P-Hydroxyphenobarbital; Phenobarbital O-Glucuronide; phenylacetate; Lead; p-Cresol; 2-phenylethanamine; pectins; Pectic galactan (potato), gal: arab-L: rmn: galur = 78: 9: 4: 9 (www.megazyme.com). Assumed to consist of 100 sugars per macromo... <Preview truncated at 128 characters>; L-phenylalanine; Protoheme; p-hydroxyphenylpropionic acid; 3-(3-Hydroxyphenyl)Propionate Glucuronide; Phenacetin Glucuronide; hydrogenphosphate; Pimelate; Propionate; Diphosphate; L-proline; Probenecid; Probenecid Acyl Beta-D-Glucuronide; Prontosil; Prontosil Glucuronide; Propranolol; Propranolol Glucuronide; Paroxetine Mi; Paroxetine Mii; Paroxetine Mii Glucuronide; Paroxetine Mi Glucuronide; D-Psicose; Putrescine; pitavastatin; pitavastatin-glucuronide; pullulan (n=1200 repeat units, alpha-1,4 and alph-1,6 bounds); pravastatin; pravastatin glucuronide; Pyruvate; R406; Lactam N-Glucuronide Of R406; R529; Glucuronide R529; R788 (Fostamatinib); Raffinose; Regorafenib; regorafenib-N-ß-glucuronide; Repaglinide; Repaglinide Acyl-Beta-D-Glucuronide; Potato rhamnogalacturonan I, MW assumed ~200000, 62 galur, 20 rmn, 12 gal, 3 arab-L, 1 xyl-D (www.megazyme.com, PMID: 16661590); Wine rhamnogalacturonan II, MW ~ 5-10 kDa, 37% galur, 16% rmn, 3% fuc-L, 11% arab-L, 6% gal, 5% glcur, 4% 2omfuc, 3% 2omxyl, 6% ... <Preview truncated at 128 characters>; D-ribose; L-Rhamnose; SKF 104557 (N-Despropyl Ropinirole); SKF 104557 Carbamyl Glucuronide; SKF 96990; SKF 96990 Glucuronide; Hydroxy Ropinirole; SKF 89124 Glucuronide; rosuvastatin.
Boundary reactions, extracellular space, both ways: rosuvastatin-glucuronide; Salicin; Sb-611855 (Intermediate Of M3); Sb_Y (Intermediate Of M4); SCH 488128; SCH 57871; SCH 57871 Glucuronide; L-serine; Nw 1689 (N-Dealkylated Safinamide); Nw 1689 Acyl Glucuronide; Sulfathiazole; Sulfathiazole Glucuronide; simvastatin-acyl-glucuronide; 2-Sulfamoylacetylphenol; 2-Sulfamoylacetylphenol Glucuronide; simvastatin dihydroxy acid form; SN-38; SN38 glucuronide; sulfate; Spermidine; Sulfinpyrazone; Sulfinpyrazone Glucuronide; Sulfinpyrazone Sulfone; Sulfinpyrazone Sulfone Glucuronide; Sorivudine; Sitagliptin; Sitagliptin M3 (Ether Glucuronide Conjugate Of A Hydroxylated Derivative); Sitagliptin M4 (N-Carbomyl Glucuronide Conjugate); Stachyose; Succinate; Sucrose; N-(2-Methyl-3-Chlorophenyl)-Anthranilic Acid; Taurine; taurocholate; taurochenodeoxycholate; Taurodeoxycholic acid; Troglitazone; Troglitazone Glucuronide; thiomethyl-sulphoxide-conjugate-acetaminophen; Thymidine; Tolfenamic Acid; Tolfenamic Acid 1A; Tolfenamic Acid 1B; Tolfenamic Acid 1X; Tolfenamic Acid 2; Tolfenamic Acid 2A; Tolfenamic Acid 3; Tolfenamic Acid 4; N-(2-Hydroxymethyl-3-Chlorophenyl)-Anthranilic Acid; N-(2-Hydroxymethyl-3-Chloro-4-Hydroxyphenyl)-Anthranilic Acid; N-(2-Formyl-3-Chlorophenyl) Anthranilic Acid; N-(2-Methyl-3- Chloro-4-Hydroxyphenyl)-Anthranilic Acid; Tolfenamic Acid M4A; N-(2-Methyl-3-Chloro-5-Hydroxyphenyl)-Anthranilic Acid; Tolfenamic Acid M5A; Tolfenamic Acid M5B; N-(2-Carboxy-3-Chlorophenyl)-Anthranilic Acid; N-(2-Methyl-3-Chloro-4-Metoxyphenyl)-Anthranilic Acid; Telmisartan; Telmisartan Glucuronide; thiomethyl-conjugate-acetaminophen; Tolcapone; Tolcapone N-Acetyl Amino Metabolite; Tolcapone N-Acetyl Amino Glucuronide; Tolcapone Amine Derivative; Tolcapone Amine Glucuronide; Tolcapone 3-Beta-D-Glucuronide; Tempol 1-O-Glucuronide And 4-O-Glucoside; Tempol 4-O-Glucoside; Tempol 4-O-Glucuronide; Tempol Hydroxylamine; Trehalose; L-tryptophan; thiomethyl-sulphoxide-acetaminophen-glucuronide; Tyramine; uracil; Urea; Uridine; L-valine; Xanthine; aldehydo-D-xylose; Oat spelt xylan; Xyloglucan; Zinc.
Boundary reactions, cytosol, both ways: Produced biomass; Peptidoglycan polymer (n-1 subunits); Reduced glutathione; Sulfur; Thiocarboxy-[ThiS protein].